Biosynthesis of amino acids - Bacillus velezensis UCMB5113
KEGG pathway bamn01230
Organism: Bacillus velezensis UCMB5113 (Prokaryotes > Bacteria > Bacilli > Bacillus)
Derived from the reference map by orthology, which does not show that the pathway is active here.
Class: Pathway map

## Valine/isoleucine biosynthesis, pyruvate => valine / 2-oxobutanoate => isoleucine (module M00019, complete in this genome)
1. Pyruvate => (S)-2-Acetolactate. (S)-2-Acetolactate + CO2 <=> 2 Pyruvate (R00226, EC 2.2.1.6). Catalysed by acetolactate synthase I/II/III large subunit: ilvB (BASU_2482), alsS (BASU_3236); acetolactate synthase I/III small subunit: ilvH (BASU_2481).
2. (S)-2-Acetolactate <=> 3-Hydroxy-3-methyl-2-oxobutanoic acid (R05071, EC 1.1.1.86). Catalysed by ketol-acid reductoisomerase: ilvC (BASU_2480).
3. 3-Hydroxy-3-methyl-2-oxobutanoic acid => (R)-2,3-Dihydroxy-3-methylbutanoate. (R)-2,3-Dihydroxy-3-methylbutanoate + NADP+ <=> 3-Hydroxy-3-methyl-2-oxobutanoic acid + NADPH + H+ (R04440, EC 1.1.1.86). Catalysed by ketol-acid reductoisomerase: ilvC.
Alternative to steps 2-3: (S)-2-Acetolactate => (R)-2,3-Dihydroxy-3-methylbutanoate. (R)-2,3-Dihydroxy-3-methylbutanoate + NADP+ <=> (S)-2-Acetolactate + NADPH + H+ (R04439, EC 1.1.1.86). Catalysed by ketol-acid reductoisomerase: ilvC.
4. (R)-2,3-Dihydroxy-3-methylbutanoate => 3-Methyl-2-oxobutanoic acid. (R)-2,3-Dihydroxy-3-methylbutanoate <=> 3-Methyl-2-oxobutanoic acid + H2O (R04441, EC 4.2.1.9). Catalysed by dihydroxy-acid dehydratase: ilvD (BASU_1932).
5. 3-Methyl-2-oxobutanoic acid <=> L-Valine. L-Valine + 2-Oxoglutarate <=> 3-Methyl-2-oxobutanoic acid + L-Glutamate (R01214, EC 2.6.1.42). Catalysed by branched-chain amino acid aminotransferase: ilvE (BASU_0235), ilvK (BASU_3482).
6. New starting compound: 2-Oxobutanoate => (S)-2-Aceto-2-hydroxybutanoate. Pyruvate + 2-Oxobutanoate <=> (S)-2-Aceto-2-hydroxybutanoate + CO2 (R08648, EC 2.2.1.6). Catalysed by acetolactate synthase I/II/III large subunit: ilvB, alsS; acetolactate synthase I/III small subunit: ilvH.
7. (S)-2-Aceto-2-hydroxybutanoate <=> (R)-3-Hydroxy-3-methyl-2-oxopentanoate (R05069, EC 1.1.1.86). Catalysed by ketol-acid reductoisomerase: ilvC.
8. (R)-3-Hydroxy-3-methyl-2-oxopentanoate => (R)-2,3-Dihydroxy-3-methylpentanoate. (R)-2,3-Dihydroxy-3-methylpentanoate + NADP+ <=> (R)-3-Hydroxy-3-methyl-2-oxopentanoate + NADPH + H+ (R05068, EC 1.1.1.86). Catalysed by ketol-acid reductoisomerase: ilvC.
9. (R)-2,3-Dihydroxy-3-methylpentanoate => (S)-3-Methyl-2-oxopentanoic acid. (R)-2,3-Dihydroxy-3-methylpentanoate <=> (S)-3-Methyl-2-oxopentanoic acid + H2O (R05070, EC 4.2.1.9). Catalysed by dihydroxy-acid dehydratase: ilvD.
10. (S)-3-Methyl-2-oxopentanoic acid <=> L-Isoleucine. L-Isoleucine + 2-Oxoglutarate <=> (S)-3-Methyl-2-oxopentanoic acid + L-Glutamate (R02199, EC 2.6.1.42). Catalysed by branched-chain amino acid aminotransferase: ilvE, ilvK.

## Lysine biosynthesis, acetyl-DAP pathway, aspartate => lysine (module M00525, complete in this genome)
1. L-Aspartate => 4-Phospho-L-aspartate. ATP + L-Aspartate <=> ADP + 4-Phospho-L-aspartate (R00480, EC 2.7.2.4). Catalysed by aspartate kinase: yclM (BASU_0361), dapG (BASU_1616), lysC (BASU_2497).
2. 4-Phospho-L-aspartate => L-Aspartate 4-semialdehyde. L-Aspartate 4-semialdehyde + Orthophosphate + NADP+ <=> 4-Phospho-L-aspartate + NADPH + H+ (R02291, EC 1.2.1.11). Catalysed by aspartate-semialdehyde dehydrogenase: asd (BASU_1615).
3. L-Aspartate 4-semialdehyde => (2S,4S)-4-Hydroxy-2,3,4,5-tetrahydrodipicolinate. L-Aspartate 4-semialdehyde + Pyruvate <=> (2S,4S)-4-Hydroxy-2,3,4,5-tetrahydrodipicolinate + H2O (R10147, EC 4.3.3.7). Catalysed by 4-hydroxy-tetrahydrodipicolinate synthase: BASU_0519, dapA (BASU_1617).
4. (2S,4S)-4-Hydroxy-2,3,4,5-tetrahydrodipicolinate => 2,3,4,5-Tetrahydrodipicolinate. 2,3,4,5-Tetrahydrodipicolinate + NAD+ + H2O <=> (2S,4S)-4-Hydroxy-2,3,4,5-tetrahydrodipicolinate + NADH + H+ (R04198, EC 1.17.1.8). Catalysed by 4-hydroxy-tetrahydrodipicolinate reductase: dapB (BASU_1992). Alternatively: 2,3,4,5-Tetrahydrodipicolinate + NADP+ + H2O <=> (2S,4S)-4-Hydroxy-2,3,4,5-tetrahydrodipicolinate + NADPH + H+ (R04199, EC 1.17.1.8). Catalysed by 4-hydroxy-tetrahydrodipicolinate reductase: dapB.
5. 2,3,4,5-Tetrahydrodipicolinate => N-Acetyl-L-2-amino-6-oxopimelate. 2,3,4,5-Tetrahydrodipicolinate + Acetyl-CoA + H2O <=> N-Acetyl-L-2-amino-6-oxopimelate + CoA (R04364, EC 2.3.1.89). Catalysed by tetrahydrodipicolinate N-acetyltransferase: dapH (BASU_1357).
6. N-Acetyl-L-2-amino-6-oxopimelate => N6-Acetyl-LL-2,6-diaminoheptanedioate. N6-Acetyl-LL-2,6-diaminoheptanedioate + 2-Oxoglutarate <=> N-Acetyl-L-2-amino-6-oxopimelate + L-Glutamate (R04467, EC 2.6.1.-). Catalysed by aminotransferase: patA (BASU_1338).
7. N6-Acetyl-LL-2,6-diaminoheptanedioate => LL-2,6-Diaminoheptanedioate. N6-Acetyl-LL-2,6-diaminoheptanedioate + H2O <=> Acetate + LL-2,6-Diaminoheptanedioate (R02733, EC 3.5.1.47). Catalysed by N-acetyldiaminopimelate deacetylase: dapL (BASU_1358).
8. LL-2,6-Diaminoheptanedioate <=> meso-2,6-Diaminoheptanedioate (R02735, EC 5.1.1.7). Catalysed by diaminopimelate epimerase: dapF (BASU_2849).
9. meso-2,6-Diaminoheptanedioate => L-Lysine. meso-2,6-Diaminoheptanedioate <=> L-Lysine + CO2 (R00451, EC 4.1.1.20). Catalysed by diaminopimelate decarboxylase: lysA (BASU_2076).

## Methionine biosynthesis, aspartate => homoserine => methionine (module M00017, complete in this genome)
1. L-Aspartate => 4-Phospho-L-aspartate. Reaction R00480 (yclM, dapG, lysC), as in step 1 of module M00525.
2. 4-Phospho-L-aspartate => L-Aspartate 4-semialdehyde. Reaction R02291 (asd), as in step 2 of module M00525.
3. L-Aspartate 4-semialdehyde => L-Homoserine. L-Homoserine + NAD+ <=> L-Aspartate 4-semialdehyde + NADH + H+ (R01773, EC 1.1.1.3). Catalysed by homoserine dehydrogenase: hom (BASU_2858). Alternatively: L-Homoserine + NADP+ <=> L-Aspartate 4-semialdehyde + NADPH + H+ (R01775, EC 1.1.1.3). Catalysed by homoserine dehydrogenase: hom.
4. L-Homoserine => O-Succinyl-L-homoserine. Succinyl-CoA + L-Homoserine <=> CoA + O-Succinyl-L-homoserine (R01777, EC 2.3.1.46). Catalysed by homoserine O-succinyltransferase/O-acetyltransferase: metA (BASU_1936).
5. O-Succinyl-L-homoserine => L-Cystathionine. O-Succinyl-L-homoserine + L-Cysteine <=> L-Cystathionine + Succinate (R03260, EC 2.5.1.48). Catalysed by cystathionine gamma-synthase: metI (BASU_1132).
6. From the product of step 3: L-Homoserine => O-Phospho-L-homoserine. ATP + L-Homoserine <=> ADP + O-Phospho-L-homoserine (R01771, EC 2.7.1.39). Catalysed by homoserine kinase: thrB (BASU_2856).
7. O-Phospho-L-homoserine => L-Cystathionine. Reaction R13363. No gene is listed for this step.
8. L-Cystathionine => L-Homocysteine. L-Cystathionine + H2O <=> L-Homocysteine + Ammonia + Pyruvate (R01286, EC 4.4.1.13). Catalysed by cysteine-S-conjugate beta-lyase: metC (BASU_1133); cysteine-S-conjugate beta-lyase: patB (BASU_2774).
9. L-Homocysteine => L-Methionine. 5-Methyltetrahydrofolate + L-Homocysteine <=> Tetrahydrofolate + L-Methionine (R00946, EC 2.1.1.13). Catalysed by methionine synthase / methylenetetrahydrofolate reductase (NADH): samT (BASU_1041). Alternatively: 5-Methyltetrahydropteroyltri-L-glutamate + L-Homocysteine <=> Tetrahydropteroyltri-L-glutamate + L-Methionine (R04405, EC 2.1.1.14). Catalysed by 5-methyltetrahydropteroyltriglutamate--homocysteine methyltransferase: metE (BASU_1261).

## Histidine biosynthesis, PRPP => histidine (module M00026, complete in this genome)
1. 5-Phospho-alpha-D-ribose 1-diphosphate => 1-(5-Phospho-D-ribosyl)-ATP. 1-(5-Phospho-D-ribosyl)-ATP + Diphosphate <=> ATP + 5-Phospho-alpha-D-ribose 1-diphosphate (R01071, EC 2.4.2.17). Catalysed by ATP phosphoribosyltransferase: hisG (BASU_3128); ATP phosphoribosyltransferase regulatory subunit: hisZ (BASU_3129).
2. 1-(5-Phospho-D-ribosyl)-ATP => Phosphoribosyl-AMP. 1-(5-Phospho-D-ribosyl)-ATP + H2O <=> Phosphoribosyl-AMP + Diphosphate (R04035, EC 3.6.1.31). Catalysed by phosphoribosyl-AMP cyclohydrolase / phosphoribosyl-ATP pyrophosphohydrolase: hisI (BASU_3122).
3. Phosphoribosyl-AMP => 5-(5-Phospho-D-ribosylaminoformimino)-1-(5-phosphoribosyl)-imidazole-4-carboxamide. Phosphoribosyl-AMP + H2O <=> 5-(5-Phospho-D-ribosylaminoformimino)-1-(5-phosphoribosyl)-imidazole-4-carboxamide (R04037, EC 3.5.4.19). Catalysed by phosphoribosyl-AMP cyclohydrolase / phosphoribosyl-ATP pyrophosphohydrolase: hisI.
4. 5-(5-Phospho-D-ribosylaminoformimino)-1-(5-phosphoribosyl)-imidazole-4-carboxamide <=> N-(5'-Phospho-D-1'-ribulosylformimino)-5-amino-1-(5''-phospho-D-ribosyl)-4-imidazolecarboxamide (R04640, EC 5.3.1.16). Catalysed by phosphoribosylformimino-5-aminoimidazole carboxamide ribotide isomerase: hisA (BASU_3124).
5. N-(5'-Phospho-D-1'-ribulosylformimino)-5-amino-1-(5''-phospho-D-ribosyl)-4-imidazolecarboxamide => D-erythro-1-(Imidazol-4-yl)glycerol 3-phosphate. N-(5'-Phospho-D-1'-ribulosylformimino)-5-amino-1-(5''-phospho-D-ribosyl)-4-imidazolecarboxamide + L-Glutamine <=> D-erythro-1-(Imidazol-4-yl)glycerol 3-phosphate + 1-(5'-Phosphoribosyl)-5-amino-4-imidazolecarboxamide + L-Glutamate (R04558, EC 4.3.2.10). Catalysed by imidazole glycerol-phosphate synthase subunit HisF: hisF (BASU_3123); imidazole glycerol-phosphate synthase subunit HisH: hisH (BASU_3125).
6. D-erythro-1-(Imidazol-4-yl)glycerol 3-phosphate => 3-(Imidazol-4-yl)-2-oxopropyl phosphate. D-erythro-1-(Imidazol-4-yl)glycerol 3-phosphate <=> 3-(Imidazol-4-yl)-2-oxopropyl phosphate + H2O (R03457, EC 4.2.1.19). Catalysed by imidazoleglycerol-phosphate dehydratase: hisB (BASU_3126).
7. 3-(Imidazol-4-yl)-2-oxopropyl phosphate => L-Histidinol phosphate. L-Histidinol phosphate + 2-Oxoglutarate <=> 3-(Imidazol-4-yl)-2-oxopropyl phosphate + L-Glutamate (R03243, EC 2.6.1.9). Catalysed by histidinol-phosphate aminotransferase: hisC (BASU_2006).
8. L-Histidinol phosphate => L-Histidinol. L-Histidinol phosphate + H2O <=> L-Histidinol + Orthophosphate (R03013, EC 3.1.3.15). Catalysed by histidinol-phosphatase (PHP family): hisJ (BASU_2602).
9. L-Histidinol => L-Histidinal. L-Histidinol + NAD+ <=> L-Histidinal + NADH + H+ (R03012, EC 1.1.1.23). Catalysed by histidinol dehydrogenase: hisD (BASU_3127).
10. L-Histidinal => L-Histidine. L-Histidinal + H2O + NAD+ <=> L-Histidine + NADH + H+ (R01163, EC 1.1.1.23). Catalysed by histidinol dehydrogenase: hisD.

## Shikimate pathway, phosphoenolpyruvate + erythrose-4P => chorismate (module M00022, complete in this genome)
1. Phosphoenolpyruvate + D-Erythrose 4-phosphate => 2-Dehydro-3-deoxy-D-arabino-heptonate 7-phosphate. Phosphoenolpyruvate + D-Erythrose 4-phosphate + H2O <=> 2-Dehydro-3-deoxy-D-arabino-heptonate 7-phosphate + Orthophosphate (R01826, EC 2.5.1.54). Catalysed by 3-deoxy-7-phosphoheptulonate synthase / chorismate mutase: aroA (BASU_2630).
2. 2-Dehydro-3-deoxy-D-arabino-heptonate 7-phosphate => 3-Dehydroquinate. 2-Dehydro-3-deoxy-D-arabino-heptonate 7-phosphate <=> 3-Dehydroquinate + Orthophosphate (R03083, EC 4.2.3.4). Catalysed by 3-dehydroquinate synthase: aroB (BASU_2014).
3. 3-Dehydroquinate => 3-Dehydroshikimate. 3-Dehydroquinate <=> 3-Dehydroshikimate + H2O (R03084, EC 4.2.1.10). Catalysed by 3-dehydroquinate dehydratase I: aroD (BASU_0759).
4. 3-Dehydroshikimate => Shikimate. Shikimate + NADP+ <=> 3-Dehydroshikimate + NADPH + H+ (R02413, EC 1.1.1.25). Catalysed by shikimate dehydrogenase: aroE (BASU_2319).
5. Shikimate => Shikimate 3-phosphate. ATP + Shikimate <=> ADP + Shikimate 3-phosphate (R02412, EC 2.7.1.71). Catalysed by shikimate kinase: aroK (BASU_0297).
6. Shikimate 3-phosphate => 5-O-(1-Carboxyvinyl)-3-phosphoshikimate. Phosphoenolpyruvate + Shikimate 3-phosphate <=> Orthophosphate + 5-O-(1-Carboxyvinyl)-3-phosphoshikimate (R03460, EC 2.5.1.19). Catalysed by 3-phosphoshikimate 1-carboxyvinyltransferase: BASU_2004.
7. 5-O-(1-Carboxyvinyl)-3-phosphoshikimate => Chorismate. 5-O-(1-Carboxyvinyl)-3-phosphoshikimate <=> Chorismate + Orthophosphate (R01714, EC 4.2.3.5). Catalysed by chorismate synthase: aroF (BASU_2015).

## Glycolysis, core module involving three-carbon compounds (module M00002, complete in this genome)
1. Glycerone phosphate <=> D-Glyceraldehyde 3-phosphate. D-Glyceraldehyde 3-phosphate <=> Glycerone phosphate (R01015, EC 5.3.1.1). Catalysed by triosephosphate isomerase (TIM): tpiA (BASU_3044).
2. D-Glyceraldehyde 3-phosphate <=> 3-Phospho-D-glyceroyl phosphate. D-Glyceraldehyde 3-phosphate + Orthophosphate + NAD+ <=> 3-Phospho-D-glyceroyl phosphate + NADH + H+ (R01061, EC 1.2.1.12, 1.2.1.59). Catalysed by glyceraldehyde 3-phosphate dehydrogenase (phosphorylating): gapA (BASU_3046); glyceraldehyde-3-phosphate dehydrogenase (NAD(P)+) (phosphorylating): gapB (BASU_2549). Alternatively: D-Glyceraldehyde 3-phosphate + Orthophosphate + NADP+ <=> 3-Phospho-D-glyceroyl phosphate + NADPH + H+ (R01063, EC 1.2.1.59). Catalysed by glyceraldehyde-3-phosphate dehydrogenase (NAD(P)+) (phosphorylating): gapB.
3. 3-Phospho-D-glyceroyl phosphate <=> 3-Phospho-D-glycerate. ATP + 3-Phospho-D-glycerate <=> ADP + 3-Phospho-D-glyceroyl phosphate (R01512, EC 2.7.2.3). Catalysed by phosphoglycerate kinase: pgk (BASU_3045).
4. 3-Phospho-D-glycerate <=> 2-Phospho-D-glycerate. 2-Phospho-D-glycerate <=> 3-Phospho-D-glycerate (R01518, EC 5.4.2.12). Catalysed by 2,3-bisphosphoglycerate-independent phosphoglycerate mutase: gpmI (BASU_3043).
5. 2-Phospho-D-glycerate <=> Phosphoenolpyruvate. 2-Phospho-D-glycerate <=> Phosphoenolpyruvate + H2O (R00658, EC 4.2.1.11). Catalysed by enolase 1/2/3: eno (BASU_3042).
6. Phosphoenolpyruvate => Pyruvate. ATP + Pyruvate <=> ADP + Phosphoenolpyruvate (R00200, EC 2.7.1.40). Catalysed by pyruvate kinase: pyk (BASU_2570).

## Ornithine biosynthesis, glutamate => ornithine (module M00028, complete in this genome)
1. L-Glutamate => N-Acetyl-L-glutamate. Acetyl-CoA + L-Glutamate <=> CoA + N-Acetyl-L-glutamate (R00259, EC 2.3.1.1). Catalysed by glutamate N-acetyltransferase / amino-acid N-acetyltransferase: argJ (BASU_1059).
2. N-Acetyl-L-glutamate => N-Acetyl-L-glutamate 5-phosphate. ATP + N-Acetyl-L-glutamate <=> ADP + N-Acetyl-L-glutamate 5-phosphate (R02649, EC 2.7.2.8). Catalysed by acetylglutamate kinase: argB (BASU_1060).
3. N-Acetyl-L-glutamate 5-phosphate => N-Acetyl-L-glutamate 5-semialdehyde. N-Acetyl-L-glutamate 5-semialdehyde + Orthophosphate + NADP+ <=> N-Acetyl-L-glutamate 5-phosphate + NADPH + H+ (R03443, EC 1.2.1.38). Catalysed by N-acetyl-gamma-glutamyl-phosphate reductase: argC (BASU_1058).
4. N-Acetyl-L-glutamate 5-semialdehyde => N-Acetylornithine. N-Acetylornithine + 2-Oxoglutarate <=> N-Acetyl-L-glutamate 5-semialdehyde + L-Glutamate (R02283, EC 2.6.1.11). Catalysed by acetylornithine/N-succinyldiaminopimelate aminotransferase: argD (BASU_1061).
5. N-Acetylornithine => L-Ornithine. N-Acetylornithine + H2O <=> Acetate + L-Ornithine (R00669, EC 3.5.1.16). Catalysed by acetylornithine deacetylase: yodQ (BASU_1903). Alternatively: N-Acetylornithine + L-Glutamate <=> L-Ornithine + N-Acetyl-L-glutamate (R02282, EC 2.3.1.35). Catalysed by glutamate N-acetyltransferase / amino-acid N-acetyltransferase: argJ.

## Cysteine biosynthesis, methionine => cysteine (module M00609, complete in this genome)
1. L-Methionine => S-Adenosyl-L-methionine. Orthophosphate + Diphosphate + S-Adenosyl-L-methionine <=> ATP + L-Methionine + H2O (R00177, EC 2.5.1.6). Catalysed by S-adenosylmethionine synthetase: metK (BASU_2698).
2. S-Adenosyl-L-methionine <=> S-Adenosyl-L-homocysteine (R10404, EC 2.1.1.-). Catalysed by putative AdoMet-dependent methyltransferase: yrrT (BASU_2381).
3. S-Adenosyl-L-homocysteine => S-Ribosyl-L-homocysteine. S-Adenosyl-L-homocysteine + H2O <=> S-Ribosyl-L-homocysteine + Adenine (R00194, EC 3.2.2.9). Catalysed by adenosylhomocysteine nucleosidase: mtnN (BASU_2380).
4. S-Ribosyl-L-homocysteine => L-Homocysteine. S-Ribosyl-L-homocysteine <=> (S)-4,5-Dihydroxypentane-2,3-dione + L-Homocysteine (R01291, EC 4.4.1.21). Catalysed by S-ribosylhomocysteine lyase: luxS (BASU_2710).
5. L-Homocysteine => L-Cystathionine. O-Acetyl-L-serine + L-Homocysteine <=> L-Cystathionine + Acetate (R10305, EC 2.5.1.134). Catalysed by cystathionine beta-synthase (O-acetyl-L-serine): mccA (BASU_2379).
6. L-Cystathionine => L-Cysteine. L-Cystathionine + H2O <=> L-Cysteine + Ammonia + 2-Oxobutanoate (R01001, EC 4.4.1.1). Catalysed by cystathionine gamma-lyase / homocysteine desulfhydrase: mccB (BASU_2378).

## Pentose phosphate pathway, non-oxidative phase, fructose-6P => ribose-5P (module M00007, complete in this genome)
1. D-Fructose 6-phosphate + D-Glyceraldehyde 3-phosphate <=> D-Erythrose 4-phosphate + D-Xylulose 5-phosphate (R01067, EC 2.2.1.1). Catalysed by transketolase: tkt (BASU_1725).
2. D-Erythrose 4-phosphate + D-Fructose 6-phosphate <=> Sedoheptulose 7-phosphate + D-Glyceraldehyde 3-phosphate. Sedoheptulose 7-phosphate + D-Glyceraldehyde 3-phosphate <=> D-Erythrose 4-phosphate + D-Fructose 6-phosphate (R08575, EC 2.2.1.2). Catalysed by transaldolase: ywjH (BASU_3339).
3. Sedoheptulose 7-phosphate + D-Glyceraldehyde 3-phosphate <=> D-Ribose 5-phosphate + D-Xylulose 5-phosphate (R01641, EC 2.2.1.1). Catalysed by transketolase: tkt.
4. D-Xylulose 5-phosphate <=> D-Ribulose 5-phosphate. D-Ribulose 5-phosphate <=> D-Xylulose 5-phosphate (R01529, EC 5.1.3.1). Catalysed by ribulose-phosphate 3-epimerase: rpe (BASU_1518).
5. D-Ribulose 5-phosphate <=> D-Ribose 5-phosphate. D-Ribose 5-phosphate <=> D-Ribulose 5-phosphate (R01056, EC 5.3.1.6). Catalysed by ribose 5-phosphate isomerase B: ywlF (BASU_3320).

## Formaldehyde assimilation, ribulose monophosphate pathway (module M00345, complete in this genome)
1. D-Ribulose 5-phosphate + Formaldehyde <=> D-arabino-Hex-3-ulose 6-phosphate (R05338, EC 4.1.2.43). Catalysed by 3-hexulose-6-phosphate synthase: hxlA (BASU_0321).
2. D-arabino-Hex-3-ulose 6-phosphate <=> D-Fructose 6-phosphate (R05339, EC 5.3.1.27). Catalysed by 6-phospho-3-hexuloisomerase: hxlB (BASU_0320).
3. D-Fructose 6-phosphate <=> D-Fructose 1,6-bisphosphate. ATP + D-Fructose 6-phosphate <=> ADP + D-Fructose 1,6-bisphosphate (R00756, EC 2.7.1.11). Catalysed by 6-phosphofructokinase 1: pfkA (BASU_2571).
4. D-Fructose 1,6-bisphosphate <=> D-Glyceraldehyde 3-phosphate. D-Fructose 1,6-bisphosphate <=> Glycerone phosphate + D-Glyceraldehyde 3-phosphate (R01068, EC 4.1.2.13). Catalysed by fructose-bisphosphate aldolase, class II: fbaA (BASU_3340).

## Serine biosynthesis, glycerate-3P => serine (module M00020, complete in this genome)
1. 3-Phospho-D-glycerate <=> 3-Phosphonooxypyruvate. 3-Phospho-D-glycerate + NAD+ <=> 3-Phosphonooxypyruvate + NADH + H+ (R01513, EC 1.1.1.95). Catalysed by D-3-phosphoglycerate dehydrogenase / 2-oxoglutarate reductase: yoaD (BASU_1825), serA (BASU_2049).
2. 3-Phosphonooxypyruvate <=> O-Phospho-L-serine. O-Phospho-L-serine + 2-Oxoglutarate <=> 3-Phosphonooxypyruvate + L-Glutamate (R04173, EC 2.6.1.52). Catalysed by phosphoserine aminotransferase: serC (BASU_0965).
3. O-Phospho-L-serine => L-Serine. O-Phospho-L-serine + H2O <=> L-Serine + Orthophosphate (R00582, EC 3.1.3.3). Catalysed by phosphoserine phosphatase: ysaA (BASU_2541).

## Citrate cycle, first carbon oxidation, oxaloacetate => 2-oxoglutarate (module M00010, complete in this genome)
1. Oxaloacetate + Acetyl-CoA => Citrate. Citrate + CoA <=> Acetyl-CoA + H2O + Oxaloacetate (R00351, EC 2.3.3.1, 2.3.3.5). Catalysed by citrate synthase: citA (BASU_0909), mmgD (BASU_2167); 2-methylcitrate synthase: citZ (BASU_2562).
2. Citrate => Isocitrate. Citrate <=> cis-Aconitate + H2O (R01325, EC 4.2.1.3). Catalysed by aconitate hydratase A / 2-methylisocitrate dehydratase: citB (BASU_1736). Then: Isocitrate <=> cis-Aconitate + H2O (R01900, EC 4.2.1.3). Catalysed by aconitate hydratase A / 2-methylisocitrate dehydratase: citB. Alternatively: Citrate <=> Isocitrate (R01324, EC 4.2.1.3). Catalysed by aconitate hydratase A / 2-methylisocitrate dehydratase: citB.
3. Isocitrate => 2-Oxoglutarate. Isocitrate + NADP+ <=> Oxalosuccinate + NADPH + H+ (R01899, EC 1.1.1.42). Catalysed by isocitrate dehydrogenase: icd (BASU_2561). Then: Oxalosuccinate <=> 2-Oxoglutarate + CO2 (R00268, EC 1.1.1.42). Catalysed by isocitrate dehydrogenase: icd. Alternatively: Isocitrate + NADP+ <=> 2-Oxoglutarate + CO2 + NADPH + H+ (R00267, EC 1.1.1.42). Catalysed by isocitrate dehydrogenase: icd.

## Proline biosynthesis, glutamate => proline (module M00015, complete in this genome)
1. L-Glutamate => L-Glutamyl 5-phosphate. ATP + L-Glutamate <=> ADP + L-Glutamyl 5-phosphate (R00239, EC 2.7.2.11). Catalysed by glutamate 5-kinase: proB (BASU_1250), proJ (BASU_1817).
2. L-Glutamyl 5-phosphate => L-Glutamate 5-semialdehyde. L-Glutamate 5-semialdehyde + Orthophosphate + NADP+ <=> L-Glutamyl 5-phosphate + NADPH + H+ (R03313, EC 1.2.1.41). Catalysed by glutamate-5-semialdehyde dehydrogenase: proA (BASU_1251).
3. L-Glutamate 5-semialdehyde => (S)-1-Pyrroline-5-carboxylate. L-Glutamate 5-semialdehyde <=> (S)-1-Pyrroline-5-carboxylate + H2O (R03314). Non-enzymatic.
4. (S)-1-Pyrroline-5-carboxylate => L-Proline. L-Proline + NADP+ <=> (S)-1-Pyrroline-5-carboxylate + NADPH + H+ (R01251, EC 1.5.1.2). Catalysed by pyrroline-5-carboxylate reductase: proH (BASU_1818), proI (BASU_2119).

## Arginine biosynthesis, ornithine => arginine (module M00844, complete in this genome)
1. Carbamoyl phosphate + L-Ornithine => L-Citrulline. Carbamoyl phosphate + L-Ornithine <=> Orthophosphate + L-Citrulline (R01398, EC 2.1.3.3). Catalysed by ornithine carbamoyltransferase: argF (BASU_1064).
2. L-Citrulline + L-Aspartate => N-(L-Arginino)succinate. ATP + L-Citrulline + L-Aspartate <=> AMP + Diphosphate + N-(L-Arginino)succinate (R01954, EC 6.3.4.5). Catalysed by argininosuccinate synthase: argG (BASU_2585).
3. N-(L-Arginino)succinate => L-Arginine + Fumarate. N-(L-Arginino)succinate <=> Fumarate + L-Arginine (R01086, EC 4.3.2.1). Catalysed by argininosuccinate lyase: argH (BASU_2584).

## Cysteine biosynthesis, serine => cysteine (module M00021, complete in this genome)
1. L-Serine => O-Acetyl-L-serine. L-Serine + Acetyl-CoA <=> O-Acetyl-L-serine + CoA (R00586, EC 2.3.1.30). Catalysed by serine O-acetyltransferase: cysE (BASU_0099).
2. O-Acetyl-L-serine + Hydrogen sulfide => L-Cysteine. O-Acetyl-L-serine + Hydrogen sulfide <=> L-Cysteine + Acetate (R00897, EC 2.5.1.47). Catalysed by cysteine synthase: cysK (BASU_0077), ytkP (BASU_2652).

## Lysine biosynthesis, succinyl-DAP pathway, aspartate => lysine (module M00016, partly present)
1. L-Aspartate => 4-Phospho-L-aspartate. Reaction R00480 (yclM, dapG, lysC), as in step 1 of module M00525.
2. 4-Phospho-L-aspartate => L-Aspartate 4-semialdehyde. Reaction R02291 (asd), as in step 2 of module M00525.
3. L-Aspartate 4-semialdehyde => (2S,4S)-4-Hydroxy-2,3,4,5-tetrahydrodipicolinate. Reaction R10147 (BASU_0519, dapA), as in step 3 of module M00525.
4. (2S,4S)-4-Hydroxy-2,3,4,5-tetrahydrodipicolinate => 2,3,4,5-Tetrahydrodipicolinate. Reaction R04198 (dapB), as in step 4 of module M00525. Alternatively: Reaction R04199 (dapB), as in step 4 of module M00525.
5. 2,3,4,5-Tetrahydrodipicolinate => N-Succinyl-2-L-amino-6-oxoheptanedioate. Reaction R04365. No gene is listed for this step.
6. N-Succinyl-2-L-amino-6-oxoheptanedioate => N-Succinyl-LL-2,6-diaminoheptanedioate. N-Succinyl-LL-2,6-diaminoheptanedioate + 2-Oxoglutarate <=> N-Succinyl-2-L-amino-6-oxoheptanedioate + L-Glutamate (R04475, EC 2.6.1.17). Catalysed by acetylornithine/N-succinyldiaminopimelate aminotransferase: argD.
7. N-Succinyl-LL-2,6-diaminoheptanedioate => LL-2,6-Diaminoheptanedioate. N-Succinyl-LL-2,6-diaminoheptanedioate + H2O <=> Succinate + LL-2,6-Diaminoheptanedioate (R02734, EC 3.5.1.18). Catalysed by succinyl-diaminopimelate desuccinylase: ytjP (BASU_2653).
8. LL-2,6-Diaminoheptanedioate => meso-2,6-Diaminoheptanedioate. Reaction R02735 (dapF), as in step 8 of module M00525.
9. meso-2,6-Diaminoheptanedioate => L-Lysine. Reaction R00451 (lysA), as in step 9 of module M00525.

## Tryptophan biosynthesis, chorismate => tryptophan (module M00023, partly present)
1. Chorismate => Anthranilate. Chorismate + Ammonia <=> Anthranilate + Pyruvate + H2O (R00985, EC 4.1.3.27). Catalysed by anthranilate synthase component I: trpE (BASU_2012), nrpsG (BASU_2336). Alternatively: Chorismate + L-Glutamine <=> Anthranilate + Pyruvate + L-Glutamate (R00986, EC 4.1.3.27). Catalysed by anthranilate synthase component I: trpE, nrpsG.
2. Anthranilate => N-(5-Phospho-D-ribosyl)anthranilate. N-(5-Phospho-D-ribosyl)anthranilate + Diphosphate <=> Anthranilate + 5-Phospho-alpha-D-ribose 1-diphosphate (R01073, EC 2.4.2.18). Catalysed by anthranilate phosphoribosyltransferase: trpD (BASU_2011).
3. N-(5-Phospho-D-ribosyl)anthranilate <=> 1-(2-Carboxyphenylamino)-1-deoxy-D-ribulose 5-phosphate (R03509, EC 5.3.1.24). Catalysed by phosphoribosylanthranilate isomerase: trpF (BASU_2009).
4. 1-(2-Carboxyphenylamino)-1-deoxy-D-ribulose 5-phosphate => Indoleglycerol phosphate. 1-(2-Carboxyphenylamino)-1-deoxy-D-ribulose 5-phosphate <=> Indoleglycerol phosphate + CO2 + H2O (R03508, EC 4.1.1.48). Catalysed by indole-3-glycerol phosphate synthase: trpC (BASU_2010).
5. Indoleglycerol phosphate => L-Tryptophan. L-Serine + Indoleglycerol phosphate <=> L-Tryptophan + D-Glyceraldehyde 3-phosphate + H2O (R02722, EC 4.2.1.20). Catalysed by tryptophan synthase alpha chain: trpA (BASU_2007); tryptophan synthase beta chain: trpB (BASU_2008).

## Phenylalanine biosynthesis, chorismate => phenylpyruvate => phenylalanine (module M00024, partly present)
1. Chorismate <=> Prephenate (R01715, EC 5.4.99.5). Catalysed by chorismate mutase: aroH (BASU_2013); chorismate mutase: yszB (BASU_2440); 3-deoxy-7-phosphoheptulonate synthase / chorismate mutase: aroA.
2. Prephenate => Phenylpyruvate. Prephenate <=> Phenylpyruvate + H2O + CO2 (R01373, EC 4.2.1.51). Catalysed by prephenate dehydratase: pheA (BASU_2439).
3. Phenylpyruvate => L-Phenylalanine. L-Phenylalanine + 2-Oxoglutarate <=> Phenylpyruvate + L-Glutamate (R00694, EC 2.6.1.1, 2.6.1.9). Catalysed by aspartate aminotransferase: aspB (BASU_1980); histidinol-phosphate aminotransferase: hisC; aspartate aminotransferase: yhdR (BASU_0919).

## Tyrosine biosynthesis, chorismate => HPP => tyrosine (module M00025, partly present)
1. Chorismate => Prephenate. Reaction R01715 (aroH, yszB, aroA), as in step 1 of module M00024.
2. Prephenate => 3-(4-Hydroxyphenyl)pyruvate. Prephenate + NAD+ <=> 3-(4-Hydroxyphenyl)pyruvate + CO2 + NADH + H+ (R01728, EC 1.3.1.12). Catalysed by prephenate dehydrogenase: tyrA (BASU_2005).
3. 3-(4-Hydroxyphenyl)pyruvate => L-Tyrosine. L-Tyrosine + 2-Oxoglutarate <=> 3-(4-Hydroxyphenyl)pyruvate + L-Glutamate (R00734, EC 2.6.1.1, 2.6.1.9). Catalysed by aspartate aminotransferase: aspB; histidinol-phosphate aminotransferase: hisC; aspartate aminotransferase: yhdR.

## Isoleucine biosynthesis, pyruvate => 2-oxobutanoate (module M00535, partly present)
1. Pyruvate => (R)-2-Methylmalate. Reaction R07399. No gene is listed for this step.
2. (R)-2-Methylmalate => 2-Methylmaleate. (R)-2-Methylmalate <=> 2-Methylmaleate + H2O (R03896, EC 4.2.1.35). Catalysed by 3-isopropylmalate/(R)-2-methylmalate dehydratase large subunit: leuC (BASU_2477); 3-isopropylmalate/(R)-2-methylmalate dehydratase small subunit: leuD (BASU_2476).
3. 2-Methylmaleate => D-erythro-3-Methylmalate. 2-Methylmaleate + H2O <=> D-erythro-3-Methylmalate (R03898, EC 4.2.1.35). Catalysed by 3-isopropylmalate/(R)-2-methylmalate dehydratase large subunit: leuC; 3-isopropylmalate/(R)-2-methylmalate dehydratase small subunit: leuD.
4. D-erythro-3-Methylmalate => 2-Oxobutanoate. 2-Oxobutanoate + CO2 + NADH + H+ <=> D-erythro-3-Methylmalate + NAD+ (R00994, EC 1.1.1.85). Catalysed by 3-isopropylmalate dehydrogenase: leuB (BASU_2478).

## Further reactions
N-Acetyl-L-citrulline => L-Citrulline. N-Acetyl-L-citrulline + H2O <=> Acetate + L-Citrulline (R09107, EC 3.5.1.16). Catalysed by acetylornithine deacetylase: yodQ.
L-Threonine => 2-Oxobutanoate. L-Threonine <=> 2-Oxobutanoate + Ammonia (R00996, EC 4.3.1.19). Catalysed by threonine dehydratase: ilvA (BASU_1923).
L-Arginine => L-Ornithine + Urea. L-Arginine + H2O <=> L-Ornithine + Urea (R00551, EC 3.5.3.1). Catalysed by arginase: argI (BASU_3631).
O-Phospho-L-homoserine => L-Threonine. O-Phospho-L-homoserine + H2O <=> L-Threonine + Orthophosphate (R01466, EC 4.2.3.1). Catalysed by threonine synthase: thrC (BASU_2857).
L-Arogenate => L-Phenylalanine. L-Arogenate <=> L-Phenylalanine + H2O + CO2 (R00691, EC 4.2.1.51). Catalysed by prephenate dehydratase: pheA.
D-Ribose 5-phosphate => 5-Phospho-alpha-D-ribose 1-diphosphate. ATP + D-Ribose 5-phosphate <=> AMP + 5-Phospho-alpha-D-ribose 1-diphosphate (R01049, EC 2.7.6.1). Catalysed by ribose-phosphate pyrophosphokinase: prs (BASU_0055).
Pyruvate => Oxaloacetate. ATP + Pyruvate + HCO3- <=> ADP + Orthophosphate + Oxaloacetate (R00344, EC 6.4.1.1). Catalysed by pyruvate carboxylase: pycA (BASU_1428).
3-Methyl-2-oxobutanoic acid => alpha-Isopropylmalate. alpha-Isopropylmalate + CoA <=> Acetyl-CoA + 3-Methyl-2-oxobutanoic acid + H2O (R01213, EC 2.3.3.13). Catalysed by 2-isopropylmalate synthase: leuA (BASU_2479).
alpha-Isopropylmalate => (2R,3S)-3-Isopropylmalate. (2R,3S)-3-Isopropylmalate <=> alpha-Isopropylmalate (R10170, EC 4.2.1.33). Catalysed by 3-isopropylmalate/(R)-2-methylmalate dehydratase large subunit: leuC; 3-isopropylmalate/(R)-2-methylmalate dehydratase small subunit: leuD.
(2R,3S)-3-Isopropylmalate => 4-Methyl-2-oxopentanoate. (2R,3S)-3-Isopropylmalate + NAD+ <=> 4-Methyl-2-oxopentanoate + CO2 + NADH + H+ (R10052, EC 1.1.1.85). Catalysed by 3-isopropylmalate dehydrogenase: leuB.
L-Aspartate <=> Oxaloacetate. L-Aspartate + 2-Oxoglutarate <=> Oxaloacetate + L-Glutamate (R00355, EC 2.6.1.1). Catalysed by aspartate aminotransferase: aspB; aspartate aminotransferase: yhdR.
L-Aspartate => L-Asparagine. ATP + L-Aspartate + L-Glutamine + H2O <=> AMP + Diphosphate + L-Asparagine + L-Glutamate (R00578, EC 6.3.5.4). Catalysed by asparagine synthase (glutamine-hydrolysing): asnO (BASU_1032), asnB (BASU_2697).
L-Glutamate => L-Glutamine. ATP + L-Glutamate + Ammonia <=> ADP + Orthophosphate + L-Glutamine (R00253, EC 6.3.1.2). Catalysed by glutamine synthetase: glnA (BASU_1689).
L-Glutamine => L-Glutamate. 2 L-Glutamate + NADP+ <=> L-Glutamine + 2-Oxoglutarate + NADPH + H+ (R00114, EC 1.4.1.13). Catalysed by glutamate synthase (NADPH) large chain: gltA (BASU_1815); glutamate synthase (NADPH) small chain: gltB (BASU_1814).
Glycine <=> L-Serine. 5,10-Methylenetetrahydrofolate + Glycine + H2O <=> Tetrahydrofolate + L-Serine (R00945, EC 2.1.2.1). Catalysed by glycine hydroxymethyltransferase: nrpsC (BASU_2340), glyA (BASU_3318).
L-Serine => Pyruvate. L-Serine <=> Pyruvate + Ammonia (R00220, EC 4.3.1.17, 4.3.1.19). Catalysed by L-serine dehydratase: sdaAB (BASU_1524), sdaAA (BASU_1525); threonine dehydratase: ilvA.
(S)-1-Pyrroline-5-carboxylate => L-Proline. L-Proline + NAD+ <=> (S)-1-Pyrroline-5-carboxylate + NADH + H+ (R01248, EC 1.5.1.2). Catalysed by pyrroline-5-carboxylate reductase: proH, proI.
O-Phospho-L-serine => L-Cysteine. O-Phospho-L-serine + Hydrogen sulfide <=> L-Cysteine + Orthophosphate (R07274, EC 2.5.1.47). Catalysed by cysteine synthase: cysK, ytkP.
L-Histidinol => L-Histidine. L-Histidinol + 2 NAD+ + H2O <=> L-Histidine + 2 NADH + 2 H+ (R01158, EC 1.1.1.23). Catalysed by histidinol dehydrogenase: hisD.
L-Leucine <=> 4-Methyl-2-oxopentanoate. L-Leucine + 2-Oxoglutarate <=> 4-Methyl-2-oxopentanoate + L-Glutamate (R01090, EC 2.6.1.42). Catalysed by branched-chain amino acid aminotransferase: ilvE, ilvK.

## Modules complete in this genome
Valine/isoleucine biosynthesis, pyruvate => valine / 2-oxobutanoate => isoleucine (M00019)
Serine biosynthesis, glycerate-3P => serine (M00020)
Cysteine biosynthesis, serine => cysteine (M00021)
Shikimate pathway, phosphoenolpyruvate + erythrose-4P => chorismate (M00022)
Histidine biosynthesis, PRPP => histidine (M00026)
Ornithine biosynthesis, glutamate => ornithine (M00028)
Formaldehyde assimilation, ribulose monophosphate pathway (M00345)
Citrate cycle, first carbon oxidation, oxaloacetate => 2-oxoglutarate (M00010)
Glycolysis, core module involving three-carbon compounds (M00002)
PRPP biosynthesis, ribose-5P => PRPP (M00005)
Lysine biosynthesis, acetyl-DAP pathway, aspartate => lysine (M00525)
Pentose phosphate pathway, non-oxidative phase, fructose-6P => ribose-5P (M00007)
Proline biosynthesis, glutamate => proline (M00015)
Methionine biosynthesis, aspartate => homoserine => methionine (M00017)
Threonine biosynthesis, aspartate => homoserine => threonine (M00018)
Isoleucine biosynthesis, threonine => 2-oxobutanoate => isoleucine (M00570)
Leucine biosynthesis, 2-oxoisovalerate => 2-oxoisocaproate (M00432)
Cysteine biosynthesis, methionine => cysteine (M00609)
Arginine biosynthesis, ornithine => arginine (M00844)
